Lactobacillus plantarum strain JBE490 (Tjmoutinho/Lactobacillus): Geraniol degradation
Organism: Lactiplantibacillus plantarum
3 reactions and 1 gene.
The model file names no subsystems; reactions are grouped by the subsystem or pathway that their identifiers have in BiGG, VMH, KEGG or MetaCyc, so a group may be only a fragment of its pathway.

1. rxn07875, EC 1.2.1.-, 1.2.1.86
   H2O + NAD + Geranial ⇌ NADH + 2 H+ + Geranic acid  (cytosol)
   Genes: 1590_._466_._peg_._2300

2. rxn07876, EC 1.2.1.-
   H2O + NAD + (R)-(+)-Citronellal ⇌ NADH + 2 H+ + Citronellate  (cytosol)
   Genes: 1590_._466_._peg_._2300

3. rxn07885, EC 1.2.1.-
   H2O + NAD + (S)-(-)-Citronellal ⇌ NADH + 2 H+ + Citronellate  (cytosol)
   Genes: 1590_._466_._peg_._2300